One subsystem of 2702.493 (emmamglass/bacterialvaginosis_interactions), a genome-scale metabolic model of Gardnerella vaginalis: 3 reactions and 6 genes.
The model file names no subsystems; reactions are grouped by the subsystem or pathway that their identifiers have in BiGG, VMH, KEGG or MetaCyc, so a group may be only a fragment of its pathway.
Identifiers like blo:BL1356 are KEGG genes, often of other species, which seem to stand in for this genome's matching genes.

1. Udp-N-Acetylmuramoyl-L-Alanyl-D-Glutamate:(L)-Meso-2,6-Diaminoheptanedioate Gamma-Ligase (Adp-Forming), EC 6.3.2.13
   meso-2,6-Diaminopimelate + UDP-N-acetylmuramoyl-L-alanyl-D-glutamate + ATP → UDP-N-acetylmuramoyl-L-alanyl-D-gamma-glutamyl-meso-2-6-diaminopimelate + ADP + Phosphate + H+  (cytosol)
   Genes: blo:BL1356 or pacd:EGX94_09825 or mthm:FZP57_05255

2. UDP-N-acetylmuramoyl-L-alanyl-D-glutamyl-meso-2,6-diaminopimeloyl-D-alanyl-D-alanine synthetase, EC 6.3.2.10, 6.3.2.15
   ATP + Ala-Ala + UDP-N-acetylmuramoyl-L-alanyl-D-gamma-glutamyl-meso-2-6-diaminopimelate ⇌ UDP-N-acetylmuramoyl-L-alanyl-D-glutamyl-6-carboxy-L-lysyl-D-alanyl- D-alanine + ADP + Phosphate + H+  (cytosol)
   Genes: gvh:HMPREF9231_1087 or thu:AC731_011185

3. N-Succinyl-LL-2,6-diaminoheptanedioate amidohydrolase, EC 3.5.1.18
   N-Succinyl-L-2,6-diaminopimelate + H2O ⇌ LL-2,6-Diaminopimelate + Succinate  (cytosol)
   Genes: sgo:SGO_0459

Subsystem: Lysine biosynthesis